Reactions with no subsystem in Saccharomyces cerevisiae S288C (part 27 of 132)
Subsystem of modelSCE_HSA (edkerk/pcSecYeastSpecies), a genome-scale metabolic model of Saccharomyces cerevisiae S288C. It holds 21267 reactions and 874 genes.

4837. YBR159W ERAD sec Dsk2p Rad23p Uba1p complex (YBR159W_ERAD7C_sec_Dsk2p_Rad23p_Uba1p_complex)
   YBR159W_misf_G6 → YBR159W_misfolding  (cytoplasm)

4838. YBR159W_degradation_misfolding_c
   YBR159W_misfolding → YBR159W_subunit  (cytoplasm)

4839. r_YBR159W_subunit_degradation
   423 H2O + 423 ATP + YBR159W_subunit → 423 H+ + 423 phosphate + 19 L-glutamate + 6 L-methionine + 23 L-alanine + 13 L-glutamine + 423 ADP + 8 L-aspartate + 20 L-glycine + 15 L-arginine + 13 L-asparagine + 29 L-serine + 4 L-cysteine + 5 L-histidine + 29 L-isoleucine + 10 L-proline + 22 L-threonine + 3 L-tryptophan + 10 L-tyrosine + 35 L-leucine + 26 L-lysine + 14 L-phenylalanine + 23 L-valine  (cytoplasm)

4840. YBR159W_COPII_TransM_ERGL1B_sec_Sec12p_Sar1p_Sec23p_Sec24p_Bet1p_Bos1p_complex Pre budding complex forming for soluble proteins (YBR159W_COPII_TransM_ERGL1B_sec_Sec12p_Sar1p_Sec23p_Sec24p_Bet1p_Bos1p_complex)
   H2O + GTP + YBR159W → H+ + phosphate + GDP + YBR159W_COP_coated  (endoplasmic reticulum)

4841. YBR159W Mature (YBR159W_Mature)
   YBR159W → YBR159W_mature  (Golgi)

4842. YBR161W ERAD misfold sec Kar2p complex (YBR161W_misfold_ERAD_sec_Kar2p_complex)
   9 H2O + 9 ATP + YBR161W → 9 H+ + 9 phosphate + 9 ADP + YBR161W_misf  (endoplasmic reticulum)

4843. YBR161W_ERAD2B
   YBR161W_misf → YBR161W_misf_G1  (endoplasmic reticulum)

4844. YBR161W_ER no real function3 (YBR161W_ERAD3B)
   YBR161W_misf_G1 → YBR161W_misf_G2  (endoplasmic reticulum)

4845. YBR161W_ER no real function4 (YBR161W_ERAD4B)
   YBR161W_misf_G2 → YBR161W_misf_G3  (endoplasmic reticulum)

4846. YBR161W_GPImisfoldII (YBR161W_ERAD5B)
   YBR161W_misf_G3 → YBR161W_misf_G4  (endoplasmic reticulum)

4847. YBR161W_Survaliancecplx formation of misfoled protein_Yos9p_Hrd3p_Hrd1p_Usa1p_Der1p (YBR161W_ERADL_sec_Cue1p_Ubc6p_Ubc7p_Yos9p_Hrd1p_Hrd3p_Der1p_Usa1p_complex)
   YBR161W_misf_G4 → YBR161W_misf_G5  (endoplasmic reticulum)

4848. YBR161W_cycle_accumulation
   YBR161W_misf → YBR161W_misf2  (endoplasmic reticulum)

4849. YBR161W cycle accumulation sec acc kar2p complex (YBR161W_cycle_accumulation_sec_acc_Kar2p_complex)
   90 H2O + 90 ATP + YBR161W_misf2 → 90 H+ + 90 phosphate + 90 ADP + YBR161W_misfolding_acc  (endoplasmic reticulum)

4850. YBR161W ERAD sec Dsk2p Rad23p Uba1p complex (YBR161W_ERAD7C_sec_Dsk2p_Rad23p_Uba1p_complex)
   YBR161W_misf_G6 → YBR161W_misfolding  (cytoplasm)

4851. YBR161W_degradation_misfolding_c
   YBR161W_misfolding → YBR161W_subunit  (cytoplasm)

4852. r_YBR161W_subunit_degradation
   461 H2O + 461 ATP + YBR161W_subunit → 461 H+ + 461 phosphate + 14 L-glutamate + 7 L-methionine + 9 L-alanine + 9 L-glutamine + 461 ADP + 24 L-aspartate + 17 L-glycine + 17 L-arginine + 19 L-asparagine + 26 L-serine + 5 L-cysteine + 11 L-histidine + 25 L-isoleucine + 20 L-proline + 25 L-threonine + 10 L-tryptophan + 23 L-tyrosine + 29 L-leucine + 30 L-lysine + 24 L-phenylalanine + 12 L-valine  (cytoplasm)

4853. YBR161W_COPII_TransM_ERGL1B_sec_Sec12p_Sar1p_Sec23p_Sec24p_Bet1p_Bos1p_complex Pre budding complex forming for soluble proteins (YBR161W_COPII_TransM_ERGL1B_sec_Sec12p_Sar1p_Sec23p_Sec24p_Bet1p_Bos1p_complex)
   H2O + GTP + YBR161W → H+ + phosphate + GDP + YBR161W_COP_coated  (endoplasmic reticulum)

4854. YBR161W Mature (YBR161W_Mature)
   YBR161W → YBR161W_mature  (Golgi)

4855. YBR176W folding into m (YBR176W_folding_m)
   YBR176W_peptide → YBR176W_folding  (mitochondrion)

4856. YBR176W Misfolding (YBR176W_misfold_m)
   YBR176W_folding → YBR176W_misfolding  (mitochondrion)

4857. YBR176W Misfolding (YBR176W_degradation_misfolding_m)
   YBR176W_misfolding → YBR176W_subunit  (mitochondrion)

4858. YBR180W folding into p (YBR180W_folding_p)
   YBR180W_peptide → YBR180W_folding  (peroxisome)

4859. YBR180W Misfolding (YBR180W_misfold_p)
   YBR180W_folding → YBR180W_misfolding  (peroxisome)

4860. YBR180W Misfolding (YBR180W_degradation_misfolding_p)
   YBR180W_misfolding → YBR180W_subunit  (peroxisome)

4861. YBR183W ERAD misfold sec Kar2p complex (YBR183W_misfold_ERAD_sec_Kar2p_complex)
   8 H2O + 8 ATP + YBR183W → 8 H+ + 8 phosphate + 8 ADP + YBR183W_misf  (endoplasmic reticulum)

4862. YBR183W_ERAD2B
   YBR183W_misf → YBR183W_misf_G1  (endoplasmic reticulum)

4863. YBR183W_ER no real function3 (YBR183W_ERAD3B)
   YBR183W_misf_G1 → YBR183W_misf_G2  (endoplasmic reticulum)

4864. YBR183W_ER no real function4 (YBR183W_ERAD4B)
   YBR183W_misf_G2 → YBR183W_misf_G3  (endoplasmic reticulum)

4865. YBR183W_GPImisfoldII (YBR183W_ERAD5B)
   YBR183W_misf_G3 → YBR183W_misf_G4  (endoplasmic reticulum)

4866. YBR183W sec Cue1p Ubc6p Ubc7p Hrd1p Hrd3p Der1p complex (YBR183W_ERADM_sec_Cue1p_Ubc6p_Ubc7p_Hrd1p_Hrd3p_Der1p_complex)
   YBR183W_misf_G4 → YBR183W_misf_G5  (endoplasmic reticulum)

4867. YBR183W_ERADM2_sec_Cue1p_Ubc6p_Ubc7p_Doa10p_complex
   YBR183W_misf_G4 → YBR183W_misf_G5  (endoplasmic reticulum)

4868. YBR183W_cycle_accumulation
   YBR183W_misf → YBR183W_misf2  (endoplasmic reticulum)

4869. YBR183W cycle accumulation sec acc kar2p complex (YBR183W_cycle_accumulation_sec_acc_Kar2p_complex)
   80 H2O + 80 ATP + YBR183W_misf2 → 80 H+ + 80 phosphate + 80 ADP + YBR183W_misfolding_acc  (endoplasmic reticulum)

4870. YBR183W ERAD sec Dsk2p Rad23p Uba1p complex (YBR183W_ERAD7C_sec_Dsk2p_Rad23p_Uba1p_complex)
   YBR183W_misf_G6 → YBR183W_misfolding  (cytoplasm)

4871. YBR183W_degradation_misfolding_c
   YBR183W_misfolding → YBR183W_subunit  (cytoplasm)

4872. r_YBR183W_subunit_degradation
   410 H2O + 410 ATP + YBR183W_subunit → 410 H+ + 410 phosphate + 17 L-glutamate + 7 L-methionine + 16 L-alanine + 6 L-glutamine + 410 ADP + 7 L-aspartate + 21 L-glycine + 11 L-arginine + 11 L-asparagine + 22 L-serine + 5 L-cysteine + 9 L-histidine + 28 L-isoleucine + 12 L-proline + 16 L-threonine + 13 L-tryptophan + 20 L-tyrosine + 38 L-leucine + 16 L-lysine + 15 L-phenylalanine + 27 L-valine  (cytoplasm)

4873. YBR183W_COPII_TransM_ERGL1B_sec_Sec12p_Sar1p_Sec23p_Sec24p_Bet1p_Bos1p_complex Pre budding complex forming for soluble proteins (YBR183W_COPII_TransM_ERGL1B_sec_Sec12p_Sar1p_Sec23p_Sec24p_Bet1p_Bos1p_complex)
   H2O + GTP + YBR183W → H+ + phosphate + GDP + YBR183W_COP_coated  (endoplasmic reticulum)

4874. YBR183W Mature (YBR183W_Mature)
   YBR183W → YBR183W_mature  (Golgi)

4875. YBR192W folding into m (YBR192W_folding_m)
   YBR192W_peptide → YBR192W_folding  (mitochondrion)

4876. YBR192W Misfolding (YBR192W_misfold_m)
   YBR192W_folding → YBR192W_misfolding  (mitochondrion)

4877. YBR192W Misfolding (YBR192W_degradation_misfolding_m)
   YBR192W_misfolding → YBR192W_subunit  (mitochondrion)

4878. YBR199W ERAD misfold sec Kar2p complex (YBR199W_misfold_ERAD_sec_Kar2p_complex)
   12 H2O + 12 ATP + YBR199W → 12 H+ + 12 phosphate + 12 ADP + YBR199W_misf  (endoplasmic reticulum)

4879. YBR199W_ERAD2B
   YBR199W_misf → YBR199W_misf_G1  (endoplasmic reticulum)

4880. YBR199W_ER no real function3 (YBR199W_ERAD3B)
   YBR199W_misf_G1 → YBR199W_misf_G2  (endoplasmic reticulum)

4881. YBR199W_ER no real function4 (YBR199W_ERAD4B)
   YBR199W_misf_G2 → YBR199W_misf_G3  (endoplasmic reticulum)

4882. YBR199W_GPImisfoldII (YBR199W_ERAD5B)
   YBR199W_misf_G3 → YBR199W_misf_G4  (endoplasmic reticulum)

4883. YBR199W_Survaliancecplx formation of misfoled protein_Yos9p_Hrd3p_Hrd1p_Usa1p_Der1p (YBR199W_ERADL_sec_Cue1p_Ubc6p_Ubc7p_Yos9p_Hrd1p_Hrd3p_Der1p_Usa1p_complex)
   YBR199W_misf_G4 → YBR199W_misf_G5  (endoplasmic reticulum)

4884. YBR199W_cycle_accumulation
   YBR199W_misf → YBR199W_misf2  (endoplasmic reticulum)

4885. YBR199W cycle accumulation sec acc kar2p complex (YBR199W_cycle_accumulation_sec_acc_Kar2p_complex)
   120 H2O + 120 ATP + YBR199W_misf2 → 120 H+ + 120 phosphate + 120 ADP + YBR199W_misfolding_acc  (endoplasmic reticulum)

4886. YBR199W ERAD sec Dsk2p Rad23p Uba1p complex (YBR199W_ERAD7C_sec_Dsk2p_Rad23p_Uba1p_complex)
   YBR199W_misf_G6 → YBR199W_misfolding  (cytoplasm)

4887. YBR199W_degradation_misfolding_c
   YBR199W_misfolding → YBR199W_subunit  (cytoplasm)

4888. r_YBR199W_subunit_degradation
   575 H2O + 575 ATP + YBR199W_subunit → 575 H+ + 575 phosphate + 41 L-glutamate + 11 L-methionine + 19 L-alanine + 15 L-glutamine + 575 ADP + 36 L-aspartate + 17 L-glycine + 15 L-arginine + 31 L-asparagine + 31 L-serine + 8 L-cysteine + 11 L-histidine + 19 L-isoleucine + 21 L-proline + 21 L-threonine + 9 L-tryptophan + 32 L-tyrosine + 36 L-leucine + 27 L-lysine + 23 L-phenylalanine + 21 L-valine  (cytoplasm)

4889. YBR199W_COPII_TransM_ERGL1B_sec_Sec12p_Sar1p_Sec23p_Sec24p_Bet1p_Bos1p_complex Pre budding complex forming for soluble proteins (YBR199W_COPII_TransM_ERGL1B_sec_Sec12p_Sar1p_Sec23p_Sec24p_Bet1p_Bos1p_complex)
   H2O + GTP + YBR199W → H+ + phosphate + GDP + YBR199W_COP_coated  (endoplasmic reticulum)

4890. YBR199W Mature (YBR199W_Mature)
   YBR199W → YBR199W_mature  (Golgi)

4891. YBR204C folding into lp (YBR204C_folding_lp)
   YBR204C_peptide → YBR204C_folding  (lipid particle)

4892. YBR204C Misfolding (YBR204C_misfold_lp)
   YBR204C_folding → YBR204C_misfolding  (lipid particle)

4893. YBR204C Misfolding (YBR204C_degradation_misfolding_lp)
   YBR204C_misfolding → YBR204C_subunit  (lipid particle)

4894. YBR221C folding into m (YBR221C_folding_m)
   YBR221C_peptide → YBR221C_folding  (mitochondrion)

4895. YBR221C Misfolding (YBR221C_misfold_m)
   YBR221C_folding → YBR221C_misfolding  (mitochondrion)

4896. YBR221C Misfolding (YBR221C_degradation_misfolding_m)
   YBR221C_misfolding → YBR221C_subunit  (mitochondrion)

4897. YBR229C_degradation_misfolding_c
   YBR229C_misfolding → YBR229C_subunit  (cytoplasm)

4898. r_YBR229C_subunit_degradation
   1211 H2O + 1211 ATP + YBR229C_subunit → 1211 H+ + 1211 phosphate + 56 L-glutamate + 24 L-methionine + 42 L-alanine + 25 L-glutamine + 1211 ADP + 61 L-aspartate + 42 L-glycine + 34 L-arginine + 64 L-asparagine + 72 L-serine + 5 L-cysteine + 34 L-histidine + 77 L-isoleucine + 50 L-proline + 56 L-threonine + 19 L-tryptophan + 39 L-tyrosine + 72 L-leucine + 56 L-lysine + 60 L-phenylalanine + 45 L-valine  (cytoplasm)

4899. YBR229C M8 GLNG Golgi N linked glycosylation I sec Och1p complex (YBR229C_GLNG_Golgi_N_linked_glycosylation_I_sec_Och1p_complex)
   11 GDP-alpha-D-mannose + YBR229C_M8 → 11 GDP + YBR229C_M8_GNG_G1  (Golgi)

4900. YBR229C M8 GLNG Golgi N linked glycosylation II sec MPOLI complex (YBR229C_GLNG_Golgi_N_linked_glycosylation_II_sec_MPOLI_complex)
   99 GDP-alpha-D-mannose + YBR229C_M8_GNG_G1 → 99 GDP + YBR229C_M8_GNG_G2  (Golgi)

4901. YBR229C M8 GLNG Golgi N linked glycosylation III sec MPoLII complex (YBR229C_GLNG_Golgi_N_linked_glycosylation_III_sec_MPoLII_complex)
   330 GDP-alpha-D-mannose + YBR229C_M8_GNG_G2 → 330 GDP + YBR229C_M8_GNG_G3  (Golgi)

4902. YBR229C M8 GLNG Golgi N linked glycosylation II sec Mnn1p Mnn2p Mnn5p complex (YBR229C_GLNG_Golgi_N_linked_glycosylation_II_sec_Mnn1p_Mnn2p_Mnn5p_complex)
   11 GDP-alpha-D-mannose + YBR229C_M8_GNG_G3 → 11 GDP + YBR229C_M8_GNG_G4  (Golgi)

4903. YBR229C_M8_GNG_G4 Mature (YBR229C_Mature)
   YBR229C_M8_GNG_G4 → YBR229C_M8_GNG_G4_mature  (Golgi)

4904. YBR229C_M8_GNG_G4_mature_GLER3_final demand (YBR229C_GLER3_Final_demand)
   YBR229C_mature → YBR229C_folding  (endoplasmic reticulum)

4905. sec_Rot2p_complex_formation
   YBR229C_folding → sec_Rot2p_complex  (endoplasmic reticulum)

4906. YBR235W ERAD misfold sec Kar2p complex (YBR235W_misfold_ERAD_sec_Kar2p_complex)
   28 H2O + 28 ATP + YBR235W → 28 H+ + 28 phosphate + 28 ADP + YBR235W_misf  (endoplasmic reticulum)

4907. YBR235W_ERAD2B
   YBR235W_misf → YBR235W_misf_G1  (endoplasmic reticulum)

4908. YBR235W_ER no real function3 (YBR235W_ERAD3B)
   YBR235W_misf_G1 → YBR235W_misf_G2  (endoplasmic reticulum)

4909. YBR235W_ER no real function4 (YBR235W_ERAD4B)
   YBR235W_misf_G2 → YBR235W_misf_G3  (endoplasmic reticulum)

4910. YBR235W_GPImisfoldII (YBR235W_ERAD5B)
   YBR235W_misf_G3 → YBR235W_misf_G4  (endoplasmic reticulum)

4911. YBR235W_Survaliancecplx formation of misfoled protein_Yos9p_Hrd3p_Hrd1p_Usa1p_Der1p (YBR235W_ERADL_sec_Cue1p_Ubc6p_Ubc7p_Yos9p_Hrd1p_Hrd3p_Der1p_Usa1p_complex)
   YBR235W_misf_G4 → YBR235W_misf_G5  (endoplasmic reticulum)

4912. YBR235W_cycle_accumulation
   YBR235W_misf → YBR235W_misf2  (endoplasmic reticulum)

4913. YBR235W cycle accumulation sec acc kar2p complex (YBR235W_cycle_accumulation_sec_acc_Kar2p_complex)
   280 H2O + 280 ATP + YBR235W_misf2 → 280 H+ + 280 phosphate + 280 ADP + YBR235W_misfolding_acc  (endoplasmic reticulum)

4914. YBR235W ERAD sec Dsk2p Rad23p Uba1p complex (YBR235W_ERAD7C_sec_Dsk2p_Rad23p_Uba1p_complex)
   YBR235W_misf_G6 → YBR235W_misfolding  (cytoplasm)

4915. YBR235W_degradation_misfolding_c
   YBR235W_misfolding → YBR235W_subunit  (cytoplasm)

4916. r_YBR235W_subunit_degradation
   1456 H2O + 1456 ATP + YBR235W_subunit → 1456 H+ + 1456 phosphate + 39 L-glutamate + 28 L-methionine + 64 L-alanine + 48 L-glutamine + 1456 ADP + 49 L-aspartate + 75 L-glycine + 44 L-arginine + 52 L-asparagine + 99 L-serine + 16 L-cysteine + 17 L-histidine + 83 L-isoleucine + 57 L-proline + 82 L-threonine + 15 L-tryptophan + 31 L-tyrosine + 127 L-leucine + 56 L-lysine + 62 L-phenylalanine + 77 L-valine  (cytoplasm)

4917. YBR235W_COPII_TransM_ERGL1B_sec_Sec12p_Sar1p_Sec23p_Sec24p_Bet1p_Bos1p_complex Pre budding complex forming for soluble proteins (YBR235W_COPII_TransM_ERGL1B_sec_Sec12p_Sar1p_Sec23p_Sec24p_Bet1p_Bos1p_complex)
   H2O + GTP + YBR235W → H+ + phosphate + GDP + YBR235W_COP_coated  (endoplasmic reticulum)

4918. YBR235W Mature (YBR235W_Mature)
   YBR235W → YBR235W_mature  (Golgi)

4919. YBR241C_degradation_misfolding_c
   YBR241C_misfolding → YBR241C_subunit  (cytoplasm)

4920. r_YBR241C_subunit_degradation
   607 H2O + 607 ATP + YBR241C_subunit → 607 H+ + 607 phosphate + 16 L-glutamate + 11 L-methionine + 43 L-alanine + 19 L-glutamine + 607 ADP + 12 L-aspartate + 40 L-glycine + 14 L-arginine + 15 L-asparagine + 41 L-serine + 8 L-cysteine + 9 L-histidine + 40 L-isoleucine + 17 L-proline + 28 L-threonine + 11 L-tryptophan + 24 L-tyrosine + 49 L-leucine + 13 L-lysine + 25 L-phenylalanine + 33 L-valine  (cytoplasm)

4921. YBR241C M8 GLNG Golgi N linked glycosylation I sec Och1p complex (YBR241C_GLNG_Golgi_N_linked_glycosylation_I_sec_Och1p_complex)
   GDP-alpha-D-mannose + YBR241C_M8 → GDP + YBR241C_M8_GNG_G1  (Golgi)

4922. YBR241C M8 GLNG Golgi N linked glycosylation II sec MPOLI complex (YBR241C_GLNG_Golgi_N_linked_glycosylation_II_sec_MPOLI_complex)
   9 GDP-alpha-D-mannose + YBR241C_M8_GNG_G1 → 9 GDP + YBR241C_M8_GNG_G2  (Golgi)

4923. YBR241C M8 GLNG Golgi N linked glycosylation III sec MPoLII complex (YBR241C_GLNG_Golgi_N_linked_glycosylation_III_sec_MPoLII_complex)
   30 GDP-alpha-D-mannose + YBR241C_M8_GNG_G2 → 30 GDP + YBR241C_M8_GNG_G3  (Golgi)

4924. YBR241C M8 GLNG Golgi N linked glycosylation II sec Mnn1p Mnn2p Mnn5p complex (YBR241C_GLNG_Golgi_N_linked_glycosylation_II_sec_Mnn1p_Mnn2p_Mnn5p_complex)
   GDP-alpha-D-mannose + YBR241C_M8_GNG_G3 → GDP + YBR241C_M8_GNG_G4  (Golgi)

4925. YBR241C_M8_GNG_G4 Mature (YBR241C_Mature)
   YBR241C_M8_GNG_G4 → YBR241C_M8_GNG_G4_mature  (Golgi)

4926. YBR243C ERAD misfold sec Kar2p complex (YBR243C_misfold_ERAD_sec_Kar2p_complex)
   11 H2O + 11 ATP + YBR243C → 11 H+ + 11 phosphate + 11 ADP + YBR243C_misf  (endoplasmic reticulum)

4927. YBR243C_ERAD2B
   YBR243C_misf → YBR243C_misf_G1  (endoplasmic reticulum)

4928. YBR243C_ER no real function3 (YBR243C_ERAD3B)
   YBR243C_misf_G1 → YBR243C_misf_G2  (endoplasmic reticulum)

4929. YBR243C_ER no real function4 (YBR243C_ERAD4B)
   YBR243C_misf_G2 → YBR243C_misf_G3  (endoplasmic reticulum)

4930. YBR243C_GPImisfoldII (YBR243C_ERAD5B)
   YBR243C_misf_G3 → YBR243C_misf_G4  (endoplasmic reticulum)

4931. YBR243C sec Cue1p Ubc6p Ubc7p Hrd1p Hrd3p Der1p complex (YBR243C_ERADM_sec_Cue1p_Ubc6p_Ubc7p_Hrd1p_Hrd3p_Der1p_complex)
   YBR243C_misf_G4 → YBR243C_misf_G5  (endoplasmic reticulum)

4932. YBR243C_ERADM2_sec_Cue1p_Ubc6p_Ubc7p_Doa10p_complex
   YBR243C_misf_G4 → YBR243C_misf_G5  (endoplasmic reticulum)

4933. YBR243C_cycle_accumulation
   YBR243C_misf → YBR243C_misf2  (endoplasmic reticulum)

4934. YBR243C cycle accumulation sec acc kar2p complex (YBR243C_cycle_accumulation_sec_acc_Kar2p_complex)
   110 H2O + 110 ATP + YBR243C_misf2 → 110 H+ + 110 phosphate + 110 ADP + YBR243C_misfolding_acc  (endoplasmic reticulum)

4935. YBR243C ERAD sec Dsk2p Rad23p Uba1p complex (YBR243C_ERAD7C_sec_Dsk2p_Rad23p_Uba1p_complex)
   YBR243C_misf_G6 → YBR243C_misfolding  (cytoplasm)

4936. YBR243C_degradation_misfolding_c
   YBR243C_misfolding → YBR243C_subunit  (cytoplasm)

4937. r_YBR243C_subunit_degradation
   555 H2O + 555 ATP + YBR243C_subunit → 555 H+ + 555 phosphate + 13 L-glutamate + 15 L-methionine + 28 L-alanine + 4 L-glutamine + 555 ADP + 18 L-aspartate + 31 L-glycine + 15 L-arginine + 17 L-asparagine + 22 L-serine + 9 L-cysteine + 10 L-histidine + 39 L-isoleucine + 25 L-proline + 16 L-threonine + 8 L-tryptophan + 17 L-tyrosine + 60 L-leucine + 20 L-lysine + 30 L-phenylalanine + 31 L-valine  (cytoplasm)

4938. YBR243C_COPII_TransM_ERGL1B_sec_Sec12p_Sar1p_Sec23p_Sec24p_Bet1p_Bos1p_complex Pre budding complex forming for soluble proteins (YBR243C_COPII_TransM_ERGL1B_sec_Sec12p_Sar1p_Sec23p_Sec24p_Bet1p_Bos1p_complex)
   H2O + GTP + YBR243C → H+ + phosphate + GDP + YBR243C_COP_coated  (endoplasmic reticulum)

4939. YBR243C Mature (YBR243C_Mature)
   YBR243C → YBR243C_mature  (Golgi)

4940. YBR244W folding into n (YBR244W_folding_n)
   YBR244W_peptide → YBR244W_folding  (nucleus)

4941. YBR244W Misfolding (YBR244W_misfold_n)
   YBR244W_folding → YBR244W_misfolding  (nucleus)

4942. YBR244W Misfolding (YBR244W_degradation_misfolding_n)
   YBR244W_misfolding → YBR244W_subunit  (nucleus)

4943. YBR249C folding into n (YBR249C_folding_n)
   YBR249C_peptide → YBR249C_folding  (nucleus)

4944. YBR249C Misfolding (YBR249C_misfold_n)
   YBR249C_folding → YBR249C_misfolding  (nucleus)

4945. YBR249C Misfolding (YBR249C_degradation_misfolding_n)
   YBR249C_misfolding → YBR249C_subunit  (nucleus)

4946. YBR252W folding into n (YBR252W_folding_n)
   YBR252W_peptide → YBR252W_folding  (nucleus)

4947. YBR252W Misfolding (YBR252W_misfold_n)
   YBR252W_folding → YBR252W_misfolding  (nucleus)

4948. YBR252W Misfolding (YBR252W_degradation_misfolding_n)
   YBR252W_misfolding → YBR252W_subunit  (nucleus)

4949. YBR263W folding into m (YBR263W_folding_m)
   YBR263W_peptide → YBR263W_folding  (mitochondrion)

4950. YBR263W Misfolding (YBR263W_misfold_m)
   YBR263W_folding → YBR263W_misfolding  (mitochondrion)

4951. YBR263W Misfolding (YBR263W_degradation_misfolding_m)
   YBR263W_misfolding → YBR263W_subunit  (mitochondrion)

4952. YBR265W ERAD misfold sec Kar2p complex (YBR265W_misfold_ERAD_sec_Kar2p_complex)
   8 H2O + 8 ATP + YBR265W → 8 H+ + 8 phosphate + 8 ADP + YBR265W_misf  (endoplasmic reticulum)

4953. YBR265W_ERAD2B
   YBR265W_misf → YBR265W_misf_G1  (endoplasmic reticulum)

4954. YBR265W_ER no real function3 (YBR265W_ERAD3B)
   YBR265W_misf_G1 → YBR265W_misf_G2  (endoplasmic reticulum)

4955. YBR265W_ER no real function4 (YBR265W_ERAD4B)
   YBR265W_misf_G2 → YBR265W_misf_G3  (endoplasmic reticulum)

4956. YBR265W_GPImisfoldII (YBR265W_ERAD5B)
   YBR265W_misf_G3 → YBR265W_misf_G4  (endoplasmic reticulum)

4957. YBR265W sec Cue1p Ubc6p Ubc7p Hrd1p Hrd3p Der1p complex (YBR265W_ERADM_sec_Cue1p_Ubc6p_Ubc7p_Hrd1p_Hrd3p_Der1p_complex)
   YBR265W_misf_G4 → YBR265W_misf_G5  (endoplasmic reticulum)

4958. YBR265W_ERADM2_sec_Cue1p_Ubc6p_Ubc7p_Doa10p_complex
   YBR265W_misf_G4 → YBR265W_misf_G5  (endoplasmic reticulum)

4959. YBR265W_cycle_accumulation
   YBR265W_misf → YBR265W_misf2  (endoplasmic reticulum)

4960. YBR265W cycle accumulation sec acc kar2p complex (YBR265W_cycle_accumulation_sec_acc_Kar2p_complex)
   80 H2O + 80 ATP + YBR265W_misf2 → 80 H+ + 80 phosphate + 80 ADP + YBR265W_misfolding_acc  (endoplasmic reticulum)

4961. YBR265W ERAD sec Dsk2p Rad23p Uba1p complex (YBR265W_ERAD7C_sec_Dsk2p_Rad23p_Uba1p_complex)
   YBR265W_misf_G6 → YBR265W_misfolding  (cytoplasm)

4962. YBR265W_degradation_misfolding_c
   YBR265W_misfolding → YBR265W_subunit  (cytoplasm)

4963. r_YBR265W_subunit_degradation
   416 H2O + 416 ATP + YBR265W_subunit → 416 H+ + 416 phosphate + 22 L-glutamate + 7 L-methionine + 25 L-alanine + 13 L-glutamine + 416 ADP + 16 L-aspartate + 21 L-glycine + 14 L-arginine + 12 L-asparagine + 17 L-serine + 10 L-cysteine + 6 L-histidine + 22 L-isoleucine + 12 L-proline + 18 L-threonine + 4 L-tryptophan + 12 L-tyrosine + 36 L-leucine + 20 L-lysine + 16 L-phenylalanine + 18 L-valine  (cytoplasm)

4964. YBR265W_COPII_TransM_ERGL1B_sec_Sec12p_Sar1p_Sec23p_Sec24p_Bet1p_Bos1p_complex Pre budding complex forming for soluble proteins (YBR265W_COPII_TransM_ERGL1B_sec_Sec12p_Sar1p_Sec23p_Sec24p_Bet1p_Bos1p_complex)
   H2O + GTP + YBR265W → H+ + phosphate + GDP + YBR265W_COP_coated  (endoplasmic reticulum)

4965. YBR265W Mature (YBR265W_Mature)
   YBR265W → YBR265W_mature  (Golgi)

4966. YBR291C folding into m (YBR291C_folding_m)
   YBR291C_peptide → YBR291C_folding  (mitochondrion)

4967. YBR291C Misfolding (YBR291C_misfold_m)
   YBR291C_folding → YBR291C_misfolding  (mitochondrion)

4968. YBR291C Misfolding (YBR291C_degradation_misfolding_m)
   YBR291C_misfolding → YBR291C_subunit  (mitochondrion)

4969. YBR293W_degradation_misfolding_c
   YBR293W_misfolding → YBR293W_subunit  (cytoplasm)

4970. r_YBR293W_subunit_degradation
   588 H2O + 588 ATP + YBR293W_subunit → 588 H+ + 588 phosphate + 7 L-glutamate + 10 L-methionine + 26 L-alanine + 12 L-glutamine + 588 ADP + 9 L-aspartate + 39 L-glycine + 16 L-arginine + 20 L-asparagine + 54 L-serine + 8 L-cysteine + 3 L-histidine + 46 L-isoleucine + 13 L-proline + 27 L-threonine + 5 L-tryptophan + 13 L-tyrosine + 72 L-leucine + 20 L-lysine + 32 L-phenylalanine + 22 L-valine  (cytoplasm)

4971. YBR293W M8 GLNG Golgi N linked glycosylation I sec Och1p complex (YBR293W_GLNG_Golgi_N_linked_glycosylation_I_sec_Och1p_complex)
   GDP-alpha-D-mannose + YBR293W_M8 → GDP + YBR293W_M8_GNG_G1  (Golgi)

4972. YBR293W M8 GLNG Golgi N linked glycosylation II sec MPOLI complex (YBR293W_GLNG_Golgi_N_linked_glycosylation_II_sec_MPOLI_complex)
   9 GDP-alpha-D-mannose + YBR293W_M8_GNG_G1 → 9 GDP + YBR293W_M8_GNG_G2  (Golgi)

4973. YBR293W M8 GLNG Golgi N linked glycosylation III sec MPoLII complex (YBR293W_GLNG_Golgi_N_linked_glycosylation_III_sec_MPoLII_complex)
   30 GDP-alpha-D-mannose + YBR293W_M8_GNG_G2 → 30 GDP + YBR293W_M8_GNG_G3  (Golgi)

4974. YBR293W M8 GLNG Golgi N linked glycosylation II sec Mnn1p Mnn2p Mnn5p complex (YBR293W_GLNG_Golgi_N_linked_glycosylation_II_sec_Mnn1p_Mnn2p_Mnn5p_complex)
   GDP-alpha-D-mannose + YBR293W_M8_GNG_G3 → GDP + YBR293W_M8_GNG_G4  (Golgi)

4975. YBR293W_M8_GNG_G4 Mature (YBR293W_Mature)
   YBR293W_M8_GNG_G4 → YBR293W_M8_GNG_G4_mature  (Golgi)

4976. YBR294W_degradation_misfolding_c
   YBR294W_misfolding → YBR294W_subunit  (cytoplasm)

4977. r_YBR294W_subunit_degradation
   1116 H2O + 1116 ATP + YBR294W_subunit → 1116 H+ + 1116 phosphate + 43 L-glutamate + 12 L-methionine + 58 L-alanine + 18 L-glutamine + 1116 ADP + 43 L-aspartate + 46 L-glycine + 31 L-arginine + 41 L-asparagine + 81 L-serine + 14 L-cysteine + 15 L-histidine + 63 L-isoleucine + 39 L-proline + 57 L-threonine + 16 L-tryptophan + 38 L-tyrosine + 75 L-leucine + 50 L-lysine + 46 L-phenylalanine + 74 L-valine  (cytoplasm)

4978. YBR294W M8 GLNG Golgi N linked glycosylation I sec Och1p complex (YBR294W_GLNG_Golgi_N_linked_glycosylation_I_sec_Och1p_complex)
   7 GDP-alpha-D-mannose + YBR294W_M8 → 7 GDP + YBR294W_M8_GNG_G1  (Golgi)

4979. YBR294W M8 GLNG Golgi N linked glycosylation II sec MPOLI complex (YBR294W_GLNG_Golgi_N_linked_glycosylation_II_sec_MPOLI_complex)
   63 GDP-alpha-D-mannose + YBR294W_M8_GNG_G1 → 63 GDP + YBR294W_M8_GNG_G2  (Golgi)

4980. YBR294W M8 GLNG Golgi N linked glycosylation III sec MPoLII complex (YBR294W_GLNG_Golgi_N_linked_glycosylation_III_sec_MPoLII_complex)
   210 GDP-alpha-D-mannose + YBR294W_M8_GNG_G2 → 210 GDP + YBR294W_M8_GNG_G3  (Golgi)

4981. YBR294W M8 GLNG Golgi N linked glycosylation II sec Mnn1p Mnn2p Mnn5p complex (YBR294W_GLNG_Golgi_N_linked_glycosylation_II_sec_Mnn1p_Mnn2p_Mnn5p_complex)
   7 GDP-alpha-D-mannose + YBR294W_M8_GNG_G3 → 7 GDP + YBR294W_M8_GNG_G4  (Golgi)

4982. YBR294W_M8_GNG_G4 Mature (YBR294W_Mature)
   YBR294W_M8_GNG_G4 → YBR294W_M8_GNG_G4_mature  (Golgi)

4983. YBR295W ERAD misfold sec Kar2p complex (YBR295W_misfold_ERAD_sec_Kar2p_complex)
   30 H2O + 30 ATP + YBR295W → 30 H+ + 30 phosphate + 30 ADP + YBR295W_misf  (endoplasmic reticulum)

4984. YBR295W_ERAD2B
   YBR295W_misf → YBR295W_misf_G1  (endoplasmic reticulum)

4985. YBR295W_ER no real function3 (YBR295W_ERAD3B)
   YBR295W_misf_G1 → YBR295W_misf_G2  (endoplasmic reticulum)

4986. YBR295W_ER no real function4 (YBR295W_ERAD4B)
   YBR295W_misf_G2 → YBR295W_misf_G3  (endoplasmic reticulum)

4987. YBR295W_GPImisfoldII (YBR295W_ERAD5B)
   YBR295W_misf_G3 → YBR295W_misf_G4  (endoplasmic reticulum)

4988. YBR295W_Survaliancecplx formation of misfoled protein_Yos9p_Hrd3p_Hrd1p_Usa1p_Der1p (YBR295W_ERADL_sec_Cue1p_Ubc6p_Ubc7p_Yos9p_Hrd1p_Hrd3p_Der1p_Usa1p_complex)
   YBR295W_misf_G4 → YBR295W_misf_G5  (endoplasmic reticulum)

4989. YBR295W_cycle_accumulation
   YBR295W_misf → YBR295W_misf2  (endoplasmic reticulum)

4990. YBR295W cycle accumulation sec acc kar2p complex (YBR295W_cycle_accumulation_sec_acc_Kar2p_complex)
   300 H2O + 300 ATP + YBR295W_misf2 → 300 H+ + 300 phosphate + 300 ADP + YBR295W_misfolding_acc  (endoplasmic reticulum)

4991. YBR295W ERAD sec Dsk2p Rad23p Uba1p complex (YBR295W_ERAD7C_sec_Dsk2p_Rad23p_Uba1p_complex)
   YBR295W_misf_G6 → YBR295W_misfolding  (cytoplasm)

4992. YBR295W_degradation_misfolding_c
   YBR295W_misfolding → YBR295W_subunit  (cytoplasm)

4993. r_YBR295W_subunit_degradation
   1580 H2O + 1580 ATP + YBR295W_subunit → 1580 H+ + 1580 phosphate + 76 L-glutamate + 20 L-methionine + 75 L-alanine + 31 L-glutamine + 1580 ADP + 54 L-aspartate + 88 L-glycine + 55 L-arginine + 51 L-asparagine + 136 L-serine + 42 L-cysteine + 29 L-histidine + 95 L-isoleucine + 34 L-proline + 80 L-threonine + 6 L-tryptophan + 24 L-tyrosine + 96 L-leucine + 77 L-lysine + 39 L-phenylalanine + 109 L-valine  (cytoplasm)

4994. YBR295W_COPII_TransM_ERGL1B_sec_Sec12p_Sar1p_Sec23p_Sec24p_Bet1p_Bos1p_complex Pre budding complex forming for soluble proteins (YBR295W_COPII_TransM_ERGL1B_sec_Sec12p_Sar1p_Sec23p_Sec24p_Bet1p_Bos1p_complex)
   H2O + GTP + YBR295W → H+ + phosphate + GDP + YBR295W_COP_coated  (endoplasmic reticulum)

4995. YBR295W Mature (YBR295W_Mature)
   YBR295W → YBR295W_mature  (Golgi)

4996. YBR296C ERAD misfold sec Kar2p complex (YBR296C_misfold_ERAD_sec_Kar2p_complex)
   14 H2O + 14 ATP + YBR296C → 14 H+ + 14 phosphate + 14 ADP + YBR296C_misf  (endoplasmic reticulum)

4997. YBR296C_ERAD2B
   YBR296C_misf → YBR296C_misf_G1  (endoplasmic reticulum)

4998. YBR296C_ER no real function3 (YBR296C_ERAD3B)
   YBR296C_misf_G1 → YBR296C_misf_G2  (endoplasmic reticulum)

4999. YBR296C_ER no real function4 (YBR296C_ERAD4B)
   YBR296C_misf_G2 → YBR296C_misf_G3  (endoplasmic reticulum)

5000. YBR296C_GPImisfoldII (YBR296C_ERAD5B)
   YBR296C_misf_G3 → YBR296C_misf_G4  (endoplasmic reticulum)

5001. YBR296C_Survaliancecplx formation of misfoled protein_Yos9p_Hrd3p_Hrd1p_Usa1p_Der1p (YBR296C_ERADL_sec_Cue1p_Ubc6p_Ubc7p_Yos9p_Hrd1p_Hrd3p_Der1p_Usa1p_complex)
   YBR296C_misf_G4 → YBR296C_misf_G5  (endoplasmic reticulum)

5002. YBR296C_cycle_accumulation
   YBR296C_misf → YBR296C_misf2  (endoplasmic reticulum)

5003. YBR296C cycle accumulation sec acc kar2p complex (YBR296C_cycle_accumulation_sec_acc_Kar2p_complex)
   140 H2O + 140 ATP + YBR296C_misf2 → 140 H+ + 140 phosphate + 140 ADP + YBR296C_misfolding_acc  (endoplasmic reticulum)

5004. YBR296C ERAD sec Dsk2p Rad23p Uba1p complex (YBR296C_ERAD7C_sec_Dsk2p_Rad23p_Uba1p_complex)
   YBR296C_misf_G6 → YBR296C_misfolding  (cytoplasm)

5005. YBR296C_degradation_misfolding_c
   YBR296C_misfolding → YBR296C_subunit  (cytoplasm)

5006. r_YBR296C_subunit_degradation
   718 H2O + 718 ATP + YBR296C_subunit → 718 H+ + 718 phosphate + 20 L-glutamate + 14 L-methionine + 50 L-alanine + 14 L-glutamine + 718 ADP + 22 L-aspartate + 46 L-glycine + 16 L-arginine + 26 L-asparagine + 48 L-serine + 5 L-cysteine + 6 L-histidine + 51 L-isoleucine + 18 L-proline + 38 L-threonine + 18 L-tryptophan + 18 L-tyrosine + 50 L-leucine + 24 L-lysine + 23 L-phenylalanine + 47 L-valine  (cytoplasm)

5007. YBR296C_COPII_TransM_ERGL1B_sec_Sec12p_Sar1p_Sec23p_Sec24p_Bet1p_Bos1p_complex Pre budding complex forming for soluble proteins (YBR296C_COPII_TransM_ERGL1B_sec_Sec12p_Sar1p_Sec23p_Sec24p_Bet1p_Bos1p_complex)
   H2O + GTP + YBR296C → H+ + phosphate + GDP + YBR296C_COP_coated  (endoplasmic reticulum)

5008. YBR296C Mature (YBR296C_Mature)
   YBR296C → YBR296C_mature  (Golgi)

5009. YBR298C ERAD misfold sec Kar2p complex (YBR298C_misfold_ERAD_sec_Kar2p_complex)
   15 H2O + 15 ATP + YBR298C → 15 H+ + 15 phosphate + 15 ADP + YBR298C_misf  (endoplasmic reticulum)

5010. YBR298C_ERAD2B
   YBR298C_misf → YBR298C_misf_G1  (endoplasmic reticulum)

5011. YBR298C_ER no real function3 (YBR298C_ERAD3B)
   YBR298C_misf_G1 → YBR298C_misf_G2  (endoplasmic reticulum)

5012. YBR298C_ER no real function4 (YBR298C_ERAD4B)
   YBR298C_misf_G2 → YBR298C_misf_G3  (endoplasmic reticulum)

5013. YBR298C_GPImisfoldII (YBR298C_ERAD5B)
   YBR298C_misf_G3 → YBR298C_misf_G4  (endoplasmic reticulum)

5014. YBR298C_Survaliancecplx formation of misfoled protein_Yos9p_Hrd3p_Hrd1p_Usa1p_Der1p (YBR298C_ERADL_sec_Cue1p_Ubc6p_Ubc7p_Yos9p_Hrd1p_Hrd3p_Der1p_Usa1p_complex)
   YBR298C_misf_G4 → YBR298C_misf_G5  (endoplasmic reticulum)

5015. YBR298C_cycle_accumulation
   YBR298C_misf → YBR298C_misf2  (endoplasmic reticulum)

5016. YBR298C cycle accumulation sec acc kar2p complex (YBR298C_cycle_accumulation_sec_acc_Kar2p_complex)
   150 H2O + 150 ATP + YBR298C_misf2 → 150 H+ + 150 phosphate + 150 ADP + YBR298C_misfolding_acc  (endoplasmic reticulum)

5017. YBR298C ERAD sec Dsk2p Rad23p Uba1p complex (YBR298C_ERAD7C_sec_Dsk2p_Rad23p_Uba1p_complex)
   YBR298C_misf_G6 → YBR298C_misfolding  (cytoplasm)

5018. YBR298C_degradation_misfolding_c
   YBR298C_misfolding → YBR298C_subunit  (cytoplasm)

5019. r_YBR298C_subunit_degradation
   798 H2O + 798 ATP + YBR298C_subunit → 798 H+ + 798 phosphate + 36 L-glutamate + 19 L-methionine + 56 L-alanine + 18 L-glutamine + 798 ADP + 26 L-aspartate + 49 L-glycine + 21 L-arginine + 25 L-asparagine + 44 L-serine + 18 L-cysteine + 3 L-histidine + 40 L-isoleucine + 21 L-proline + 32 L-threonine + 16 L-tryptophan + 26 L-tyrosine + 62 L-leucine + 36 L-lysine + 34 L-phenylalanine + 33 L-valine  (cytoplasm)

5020. YBR298C_COPII_TransM_ERGL1B_sec_Sec12p_Sar1p_Sec23p_Sec24p_Bet1p_Bos1p_complex Pre budding complex forming for soluble proteins (YBR298C_COPII_TransM_ERGL1B_sec_Sec12p_Sar1p_Sec23p_Sec24p_Bet1p_Bos1p_complex)
   H2O + GTP + YBR298C → H+ + phosphate + GDP + YBR298C_COP_coated  (endoplasmic reticulum)

5021. YBR298C Mature (YBR298C_Mature)
   YBR298C → YBR298C_mature  (Golgi)

5022. YBR299W ERAD misfold sec Kar2p complex (YBR299W_misfold_ERAD_sec_Kar2p_complex)
   15 H2O + 15 ATP + YBR299W → 15 H+ + 15 phosphate + 15 ADP + YBR299W_misf  (endoplasmic reticulum)

5023. YBR299W_ERAD2B
   YBR299W_misf → YBR299W_misf_G1  (endoplasmic reticulum)

5024. YBR299W_ER no real function3 (YBR299W_ERAD3B)
   YBR299W_misf_G1 → YBR299W_misf_G2  (endoplasmic reticulum)

5025. YBR299W_ER no real function4 (YBR299W_ERAD4B)
   YBR299W_misf_G2 → YBR299W_misf_G3  (endoplasmic reticulum)

5026. YBR299W_GPImisfoldII (YBR299W_ERAD5B)
   YBR299W_misf_G3 → YBR299W_misf_G4  (endoplasmic reticulum)

5027. YBR299W_Survaliancecplx formation of misfoled protein_Yos9p_Hrd3p_Hrd1p_Usa1p_Der1p (YBR299W_ERADL_sec_Cue1p_Ubc6p_Ubc7p_Yos9p_Hrd1p_Hrd3p_Der1p_Usa1p_complex)
   YBR299W_misf_G4 → YBR299W_misf_G5  (endoplasmic reticulum)

5028. YBR299W_cycle_accumulation
   YBR299W_misf → YBR299W_misf2  (endoplasmic reticulum)

5029. YBR299W cycle accumulation sec acc kar2p complex (YBR299W_cycle_accumulation_sec_acc_Kar2p_complex)
   150 H2O + 150 ATP + YBR299W_misf2 → 150 H+ + 150 phosphate + 150 ADP + YBR299W_misfolding_acc  (endoplasmic reticulum)

5030. YBR299W ERAD sec Dsk2p Rad23p Uba1p complex (YBR299W_ERAD7C_sec_Dsk2p_Rad23p_Uba1p_complex)
   YBR299W_misf_G6 → YBR299W_misfolding  (cytoplasm)

5031. YBR299W_degradation_misfolding_c
   YBR299W_misfolding → YBR299W_subunit  (cytoplasm)

5032. r_YBR299W_subunit_degradation
   759 H2O + 759 ATP + YBR299W_subunit → 759 H+ + 759 phosphate + 43 L-glutamate + 9 L-methionine + 25 L-alanine + 17 L-glutamine + 759 ADP + 45 L-aspartate + 37 L-glycine + 26 L-arginine + 29 L-asparagine + 44 L-serine + 5 L-cysteine + 14 L-histidine + 35 L-isoleucine + 28 L-proline + 33 L-threonine + 20 L-tryptophan + 26 L-tyrosine + 38 L-leucine + 46 L-lysine + 42 L-phenylalanine + 23 L-valine  (cytoplasm)

5033. YBR299W_s_COPII_normal_ERGL1A_sec_Sec12p_Sar1p_Sec23p_Sec24p_Erv29p_Bet1p_Bos1p_complex Pre budding complex forming for soluble proteins (YBR299W_COPII_normal_ERGL1A_sec_Sec12p_Sar1p_Sec23p_Sec24p_Erv29p_Bet1p_Bos1p_complex)
   H2O + GTP + YBR299W → H+ + phosphate + GDP + YBR299W_COP_coated  (endoplasmic reticulum)

5034. YBR299W Mature (YBR299W_Mature)
   YBR299W → YBR299W_mature  (Golgi)

5035. YCL004W folding into m (YCL004W_folding_m)
   YCL004W_peptide → YCL004W_folding  (mitochondrion)

5036. YCL004W Misfolding (YCL004W_misfold_m)
   YCL004W_folding → YCL004W_misfolding  (mitochondrion)

5037. YCL004W Misfolding (YCL004W_degradation_misfolding_m)
   YCL004W_misfolding → YCL004W_subunit  (mitochondrion)

5038. YCL005W A ERAD misfold sec Kar2p complex (YCL005W_A_misfold_ERAD_sec_Kar2p_complex)
   2 H2O + 2 ATP + YCL005W_A → 2 H+ + 2 phosphate + 2 ADP + YCL005W_A_misf  (endoplasmic reticulum)

5039. YCL005W_A_ERAD2B
   YCL005W_A_misf → YCL005W_A_misf_G1  (endoplasmic reticulum)

5040. YCL005W_A_ER no real function3 (YCL005W_A_ERAD3B)
   YCL005W_A_misf_G1 → YCL005W_A_misf_G2  (endoplasmic reticulum)

5041. YCL005W_A_ER no real function4 (YCL005W_A_ERAD4B)
   YCL005W_A_misf_G2 → YCL005W_A_misf_G3  (endoplasmic reticulum)

5042. YCL005W A GPImisfoldII (YCL005W_A_ERAD5B)
   YCL005W_A_misf_G3 → YCL005W_A_misf_G4  (endoplasmic reticulum)

5043. YCL005W_A_Survaliancecplx formation of misfoled protein_Yos9p_Hrd3p_Hrd1p_Usa1p_Der1p (YCL005W_A_ERADL_sec_Cue1p_Ubc6p_Ubc7p_Yos9p_Hrd1p_Hrd3p_Der1p_Usa1p_complex)
   YCL005W_A_misf_G4 → YCL005W_A_misf_G5  (endoplasmic reticulum)

5044. YCL005W_A_cycle_accumulation
   YCL005W_A_misf → YCL005W_A_misf2  (endoplasmic reticulum)

5045. YCL005W A cycle accumulation sec acc kar2p complex (YCL005W_A_cycle_accumulation_sec_acc_Kar2p_complex)
   20 H2O + 20 ATP + YCL005W_A_misf2 → 20 H+ + 20 phosphate + 20 ADP + YCL005W_A_misfolding_acc  (endoplasmic reticulum)

5046. YCL005W A ERAD sec Dsk2p Rad23p Uba1p complex (YCL005W_A_ERAD7C_sec_Dsk2p_Rad23p_Uba1p_complex)
   YCL005W_A_misf_G6 → YCL005W_A_misfolding  (cytoplasm)

5047. YCL005W_A_degradation_misfolding_c
   YCL005W_A_misfolding → YCL005W_A_subunit  (cytoplasm)

5048. r_YCL005W_A_subunit_degradation
   67 H2O + 67 ATP + YCL005W_A_subunit → 67 H+ + 67 phosphate + 2 L-glutamate + 5 L-methionine + 6 L-alanine + 2 L-glutamine + 67 ADP + L-aspartate + 4 L-arginine + 2 L-asparagine + 2 L-serine + L-cysteine + L-histidine + 3 L-isoleucine + 4 L-proline + 3 L-threonine + 3 L-tryptophan + 7 L-leucine + L-lysine + 3 L-phenylalanine + 3 L-valine  (cytoplasm)

5049. YCL005W_A_COPII_TransM_ERGL1B_sec_Sec12p_Sar1p_Sec23p_Sec24p_Bet1p_Bos1p_complex Pre budding complex forming for soluble proteins (YCL005W_A_COPII_TransM_ERGL1B_sec_Sec12p_Sar1p_Sec23p_Sec24p_Bet1p_Bos1p_complex)
   H2O + GTP + YCL005W_A → H+ + phosphate + GDP + YCL005W_A_COP_coated  (endoplasmic reticulum)

5050. YCL005W_A Mature (YCL005W_A_Mature)
   YCL005W_A → YCL005W_A_mature  (Golgi)

5051. YCL009C folding into m (YCL009C_folding_m)
   YCL009C_peptide → YCL009C_folding  (mitochondrion)

5052. YCL009C Misfolding (YCL009C_misfold_m)
   YCL009C_folding → YCL009C_misfolding  (mitochondrion)

5053. YCL009C Misfolding (YCL009C_degradation_misfolding_m)
   YCL009C_misfolding → YCL009C_subunit  (mitochondrion)

5054. YCL017C folding into m (YCL017C_folding_m)
   YCL017C_peptide → YCL017C_folding  (mitochondrion)

5055. YCL017C Misfolding (YCL017C_misfold_m)
   YCL017C_folding → YCL017C_misfolding  (mitochondrion)

5056. YCL017C Misfolding (YCL017C_degradation_misfolding_m)
   YCL017C_misfolding → YCL017C_subunit  (mitochondrion)

5057. YCL025C ERAD misfold sec Kar2p complex (YCL025C_misfold_ERAD_sec_Kar2p_complex)
   16 H2O + 16 ATP + YCL025C → 16 H+ + 16 phosphate + 16 ADP + YCL025C_misf  (endoplasmic reticulum)

5058. YCL025C_ERAD2B
   YCL025C_misf → YCL025C_misf_G1  (endoplasmic reticulum)

5059. YCL025C_ER no real function3 (YCL025C_ERAD3B)
   YCL025C_misf_G1 → YCL025C_misf_G2  (endoplasmic reticulum)

5060. YCL025C_ER no real function4 (YCL025C_ERAD4B)
   YCL025C_misf_G2 → YCL025C_misf_G3  (endoplasmic reticulum)

5061. YCL025C_GPImisfoldII (YCL025C_ERAD5B)
   YCL025C_misf_G3 → YCL025C_misf_G4  (endoplasmic reticulum)

5062. YCL025C_Survaliancecplx formation of misfoled protein_Yos9p_Hrd3p_Hrd1p_Usa1p_Der1p (YCL025C_ERADL_sec_Cue1p_Ubc6p_Ubc7p_Yos9p_Hrd1p_Hrd3p_Der1p_Usa1p_complex)
   YCL025C_misf_G4 → YCL025C_misf_G5  (endoplasmic reticulum)

5063. YCL025C_cycle_accumulation
   YCL025C_misf → YCL025C_misf2  (endoplasmic reticulum)

5064. YCL025C cycle accumulation sec acc kar2p complex (YCL025C_cycle_accumulation_sec_acc_Kar2p_complex)
   160 H2O + 160 ATP + YCL025C_misf2 → 160 H+ + 160 phosphate + 160 ADP + YCL025C_misfolding_acc  (endoplasmic reticulum)

5065. YCL025C ERAD sec Dsk2p Rad23p Uba1p complex (YCL025C_ERAD7C_sec_Dsk2p_Rad23p_Uba1p_complex)
   YCL025C_misf_G6 → YCL025C_misfolding  (cytoplasm)

5066. YCL025C_degradation_misfolding_c
   YCL025C_misfolding → YCL025C_subunit  (cytoplasm)